Cardiolipin Biosynthesis CL(i-13:0/18:2(9Z,11Z)/a-15:0/i-12:0) (SMP0054980, PW055888)

Organism: Homo sapiens
Category: Disease

Summary:
Cardiolipin (CL) is an important component of the inner mitochondrial membrane where it constitutes about 20% of the total lipid composition. It is essential for the optimal function of numerous enzymes that are involved in mitochondrial energy metabolism. (Wikipedia) Cardiolipin biosynthesis occurs mainly in the mitochondria, but there also exists an alternative synthesis route for CDP-diacylglycerol that takes place in the endoplasmic reticulum. This second route may supplement this pathway. All membrane-localized enzymes are coloured dark green in the image. First, dihydroxyacetone phosphate (or glycerone phosphate) from glycolysis is used by the cytosolic enzyme glycerol-3-phosphate dehydrogenase [NAD(+)] to synthesize sn-glycerol 3-phosphate. Second, the mitochondrial outer membrane enzyme glycerol-3-phosphate acyltransferase esterifies an acyl-group to the sn-1 position of sn-glycerol 3-phosphate to form 1-acyl-sn-glycerol 3-phosphate (lysophosphatidic acid or LPA). Third, the enzyme 1-acyl-sn-glycerol-3-phosphate acyltransferase converts LPA into phosphatidic acid (PA or 1,2-diacyl-sn-glycerol 3-phosphate) by esterifying an acyl-group to the sn-2 position of the glycerol backbone. PA is then transferred to the inner mitochondrial membrane to continue cardiolipin synthesis. Fourth, magnesium-dependent phosphatidate cytidylyltransferase catalyzes the conversion of PA into CDP-diacylglycerol. Fifth, CDP-diacylglycerol--glycerol-3-phosphate 3-phosphatidyltransferase synthesizes phosphatidylglycerophosphate (PGP). Sixth, phosphatidylglycerophosphatase and protein-tyrosine phosphatase dephosphorylates PGP to form phosphatidylglycerol (PG). Last, cardiolipin synthase catalyzes the synthesis of cardiolipin by transferring a phosphatidyl group from a second CDP-diacylglycerol to PG. It requires a divalent metal cation cofactor. Newly synthesized cardiolipins undergo remodeling, a process carried out by the enzyme tafazzin. A mutated tafazzin gene disrupts this post-synthetic remodeling and causes Barth syndrome (BTHS), an X-linked human disease (PMID: 16973164). BTHS patients seem to lack acyl specificity and consequently, many potential cardiolipin species can exist (PMID: 16226238).

Proteins:
Phosphatidate cytidylyltransferase 2 (CDS2, O95674); Cardiolipin synthase (CRLS1, Q9UJA2); CDP-diacylglycerol--glycerol-3-phosphate 3-phosphatidyltransferase, mitochondrial (PGS1, Q32NB8); Glycerol-3-phosphate acyltransferase 1, mitochondrial (GPAM, Q9HCL2); Glycerol-3-phosphate dehydrogenase [NAD(+)], cytoplasmic (GPD1, P21695); Phosphatidylglycerophosphatase and protein-tyrosine phosphatase 1 (PTPMT1, Q8WUK0); 1-acyl-sn-glycerol-3-phosphate acyltransferase epsilon (AGPAT5, Q9NUQ2)

Metabolites:
(9Z,11Z)-Octadecadienoyl-CoA; CDP-DG(a-15:0/i-12:0); CDP-DG(i-13:0/18:2(9Z,11Z)); CL(i-13:0/18:2(9Z,11Z)/a-15:0/i-12:0); Coenzyme A; Cytidine monophosphate; Cytidine triphosphate; Dihydroxyacetone phosphate; Glycerol 3-phosphate; Hydrogen Ion; Isotridecanoyl-CoA; LPA(i-13:0/0:0); NAD; NADH; PA(i-13:0/18:2(9Z,11Z)); PG(i-13:0/18:2(9Z,11Z)); PGP(i-13:0/18:2(9Z,11Z)); Phosphate; Pyrophosphate; Water

Reactions:
1. NADH + Dihydroxyacetone phosphate + Hydrogen Ion => NAD + Glycerol 3-phosphate; catalysed by Glycerol-3-phosphate dehydrogenase [NAD(+)], cytoplasmic (GPD1)
2. Isotridecanoyl-CoA + Glycerol 3-phosphate => Coenzyme A + LPA(i-13:0/0:0); catalysed by Glycerol-3-phosphate acyltransferase 1, mitochondrial (GPAM)
3. LPA(i-13:0/0:0) + (9Z,11Z)-Octadecadienoyl-CoA => PA(i-13:0/18:2(9Z,11Z)) + Coenzyme A; catalysed by 1-acyl-sn-glycerol-3-phosphate acyltransferase epsilon (AGPAT5)
4. PA(i-13:0/18:2(9Z,11Z)) + Cytidine triphosphate => CDP-DG(i-13:0/18:2(9Z,11Z)) + Pyrophosphate; catalysed by Phosphatidate cytidylyltransferase 2 (CDS2); EC 2.7.7.41
5. CDP-DG(i-13:0/18:2(9Z,11Z)) + Glycerol 3-phosphate => Cytidine monophosphate + PGP(i-13:0/18:2(9Z,11Z)); catalysed by CDP-diacylglycerol--glycerol-3-phosphate 3-phosphatidyltransferase, mitochondrial (PGS1); EC 2.7.8.5
6. Water + PGP(i-13:0/18:2(9Z,11Z)) => PG(i-13:0/18:2(9Z,11Z)) + Phosphate; catalysed by Phosphatidylglycerophosphatase and protein-tyrosine phosphatase 1 (PTPMT1)
7. CDP-DG(a-15:0/i-12:0) + PG(i-13:0/18:2(9Z,11Z)) => Cytidine monophosphate + CL(i-13:0/18:2(9Z,11Z)/a-15:0/i-12:0); catalysed by Cardiolipin synthase (CRLS1)

Linked pathways:
Glycolysis via Dihydroxyacetone phosphate

References:
PMID 16678169, PMID 21173190, PMID 22409430, PMID 18238778, PMID 16460752, PMID 24549054, PMID 7772607, PMID 14702039, PMID 17974005